Cardiolipin Biosynthesis CL(20:2(11Z,14Z)/16:1(9Z)/22:6(4Z,7Z,10Z,13Z,16Z,19Z)/22:5(7Z,10Z,13Z,16Z,19Z)) (PW237939)

Organism: Homo sapiens
Category: Metabolic

Reactions among these elements:
1. Dihydroxyacetone phosphate + NADH => Glycerol 3-phosphate + NAD; enzyme: Glycerol-3-phosphate dehydrogenase [NAD(+)], cytoplasmic (GPD1)
2. Eicosadienoyl-CoA + Glycerol 3-phosphate => Coenzyme A + LysoPA(20:2(11Z,14Z)/0:0); enzyme: Glycerol-3-phosphate acyltransferase (GPAM)

Proteins:
Glycerol-3-phosphate dehydrogenase [NAD(+)], cytoplasmic (GPD1, P21695); 1-Acyl-sn-glycerol-3-phosphate acyltransferase epsilon (AGPAT5, Q9NUQ2); Phosphatidate cytidylyltransferase 2 (CDS2, O95674); CDP-diacylglycerol--glycerol-3-phosphate 3-phosphatidyltransferase, mitochondrial (PGS1, Q32NB8); Phosphatidylglycerophosphatase and protein-tyrosine phosphatase 1 (PTPMT1, Q8WUK0); Cardiolipin synthase (CRLS1, Q9UJA2); Glycerol-3-phosphate acyltransferase

Genes in the diagram:
GPAM

Metabolites:
CDP-DG(22:6(4Z,7Z,10Z,13Z,16Z,19Z)/22:5(7Z,10Z,13Z,16Z,19Z)); Coenzyme A; Cytidine monophosphate; Cytidine triphosphate; Dihydroxyacetone phosphate; Eicosadienoyl-CoA; Glycerol 3-phosphate; Hydrogen Ion; LysoPA(20:2(11Z,14Z)/0:0); NAD; NADH; PA(20:2(11Z,14Z)/16:1(9Z)); Palmitoleyl-CoA; PG(16:0/16:0); Phosphate; Pyrophosphate; Water

Description:
Cardiolipin (CL) is an important component of the inner mitochondrial membrane where it constitutes about 20% of the total lipid composition. It is essential for the optimal function of numerous enzymes that are involved in mitochondrial energy metabolism (Wikipedia). Cardiolipin biosynthesis occurs mainly in the mitochondria, but there also exists an alternative synthesis route for CDP-diacylglycerol that takes place in the endoplasmic reticulum. This second route may supplement this pathway. All membrane-localized enzymes are coloured dark green in the image. First, dihydroxyacetone phosphate (or glycerone phosphate) from glycolysis is used by the cytosolic enzyme glycerol-3-phosphate dehydrogenase [NAD(+)] to synthesize sn-glycerol 3-phosphate. Second, the mitochondrial outer membrane enzyme glycerol-3-phosphate acyltransferase esterifies an acyl-group to the sn-1 position of sn-glycerol 3-phosphate to form 1-acyl-sn-glycerol 3-phosphate (lysophosphatidic acid or LPA). Third, the enzyme 1-acyl-sn-glycerol-3-phosphate acyltransferase converts LPA into phosphatidic acid (PA or 1,2-diacyl-sn-glycerol 3-phosphate) by esterifying an acyl-group to the sn-2 position of the glycerol backbone. PA is then transferred to the inner mitochondrial membrane to continue cardiolipin synthesis. Fourth, magnesium-dependent phosphatidate cytidylyltransferase catalyzes the conversion of PA into CDP-diacylglycerol. Fifth, CDP-diacylglycerol--glycerol-3-phosphate 3-phosphatidyltransferase synthesizes phosphatidylglycerophosphate (PGP). Sixth, phosphatidylglycerophosphatase and protein-tyrosine phosphatase dephosphorylates PGP to form phosphatidylglycerol (PG). Last, cardiolipin synthase catalyzes the synthesis of cardiolipin by transferring a phosphatidyl group from a second CDP-diacylglycerol to PG. It requires a divalent metal cation cofactor.

References:
PMID 16678169, PMID 21173190, PMID 22409430, PMID 18238778, PMID 16460752